One subsystem of AGORA2 Streptococcus gallolyticus subsp gallolyticus TX20005, a genome-scale metabolic model of Streptococcus gallolyticus subsp gallolyticus TX20005, version 2.01: 4 reactions and 7 genes.

- Adenine + 5-Phospho-alpha-D-ribose 1-diphosphate → AMP + Diphosphate in the cytosol. Adenine Phosphoribosyltransferase (EC 2.4.2.7, 2.4.2.8), encoded by HMPREF9352_RS04050 or FOC63_RS08410 [WP_009853938.1].
- Guanine + 5-Phospho-alpha-D-ribose 1-diphosphate → GMP + Diphosphate in the cytosol. Guanine Phosphoribosyltransferase (EC 2.4.2.22, 2.4.2.7, 2.4.2.8), encoded by HMPREF9352_RS10820.
- Hypoxanthine + 5-Phospho-alpha-D-ribose 1-diphosphate → IMP + Diphosphate in the cytosol. Hypoxanthine Phosphoribosyltransferase (Hypoxanthine) (EC 2.4.2.8), encoded by HMPREF9352_RS10820.
- 5-Phospho-alpha-D-ribose 1-diphosphate + uracil → Diphosphate + UMP in the cytosol. uracil phosphoribosyltransferase (EC 2.4.2.9), encoded by HMPREF9352_RS06600 and (upp [WP_003066034.1] or FOC63_RS05885 [WP_009853450.1] or HMPREF9352_RS06600 or HMPREF9352_RS08300).

Genes: HMPREF9352_RS04050, FOC63_RS08410, HMPREF9352_RS10820, HMPREF9352_RS06600, upp, FOC63_RS05885, HMPREF9352_RS08300

Subsystem: Nucleotide salvage pathway